One subsystem of output_orthofinder_from_UTI89 (PaulineGHG/aucomana), a genome-scale metabolic model of an organism or community that the file does not name: 4 reactions and 6 genes.

- D-glycerate + ATP -> H+ + 2-phospho-D-glycerate + ADP in the cytosol. glycerate kinase 1, encoded by (ECIAI1_0516) or (ECIAI1_3272) or (ECIAI1_0516).
- 2-phospho-D-glycerate <-> H2O + phosphoenolpyruvate in the cytosol. enolase, encoded by ECIAI1_2887.
- H+ + phosphoenolpyruvate + ADP -> pyruvate + ATP in the cytosol. pyruvate kinase II, encoded by (ECIAI1_1927) or (ECIAI1_1728).
- 2 an oxidized ferredoxin [iron-sulfur] cluster + pyruvate + CoA <-> acetyl-CoA + CO2 + 2 a reduced ferredoxin [iron-sulfur] cluster + H+ in the cytosol. putative electron transport protein YccM, encoded by ECIAI1_1034.

Genes: ECIAI1_2887, ECIAI1_0516, ECIAI1_3272, ECIAI1_1927, ECIAI1_1728, ECIAI1_1034

Subsystem: Entner-Doudoroff pathway II (non-phosphorylative)